candida_albicans (mohammadmirhakkak/Candida-albicans-microbiome-interaction): beta-Alanine metabolism
Organism: Candida albicans
5 reactions and 3 genes.
The model file names no subsystems; reactions are grouped by the subsystem or pathway that their identifiers have in BiGG, VMH, KEGG or MetaCyc, so a group may be only a fragment of its pathway.

1. 3-Oxopropanoate:NADP+ oxidoreductase (decarboxylating, (R00706KEGGR00706)
   NADP(+) + coenzyme A + 3-Oxopropanoate -> NADPH + CO2 + acetyl-CoA  (cytosol)
   Genes: ALD6 [CAALFM_C405130CA]

2. 3-Hydroxypropionyl-CoA hydro-lyase (R03045KEGGR03045)
   H2O + acryloyl-CoA -> 3-hydroxypropanoyl-CoA  (cytosol)

3. rxn02261 (R03158KEGGR03158)
   H2O + 3-hydroxypropanoyl-CoA -> coenzyme A + 3-hydroxypropanoate  (cytosol)
   Genes: EHD3 [CAALFM_C103320CA]

4. 3-Oxopropanoate hydro-lyase (R01611KEGGR01611)
   3-Oxopropanoate -> H2O + Acetylenecarboxylic acid  (cytosol)

5. 3-hydroxypropanoate:NAD+ oxidoreductase (R01608KEGGR01608)
   NADH + 3-Oxopropanoate -> NAD(+) + 3-hydroxypropanoate  (cytosol)
   Genes: HPD1 [CAALFM_C602890CA]